One subsystem of 28133.89 (emmamglass/ProbioticsAndWomensHealth), a genome-scale metabolic model of Prevotella nigrescens: 3 reactions and 3 genes.
The model file names no subsystems; reactions are grouped by the subsystem or pathway that their identifiers have in BiGG, VMH, KEGG or MetaCyc, so a group may be only a fragment of its pathway.
Gene identifiers with a prefix, such as pit:PIN17_A0314, appear to be sequence matches in KEGG and can belong to other species.

reaction | equation | compartment | EC | gene rule | PMID
UDP-N-acetylmuramate:L-alanine ligase (ADP-forming) | ATP + L-Alanine + UDP-MurNAc -> ADP + Phosphate + H+ + UDP-N-acetylmuramoyl-L-alanine | cytosol | 6.3.2.8 | pit:PIN17_A0314 | -
UDP-N-acetylmuramoyl-L-alanine:D-glutamate ligase(ADP-forming) | UDP-N-acetylmuramoyl-L-alanine + D-Glutamate + ATP -> UDP-N-acetylmuramoyl-L-alanyl-D-glutamate + ADP + Phosphate + H+ | cytosol | 6.3.2.9 | pit:PIN17_A0317 | -
Glutamate Racemase | L-Glutamate <-> D-Glutamate | cytosol | 5.1.1.3 | pit:PIN17_A0678 | -

Subsystem: D-Glutamine and D-glutamate metabolism